# Cardiolipin Biosynthesis CL(i-12:0/a-25:0/i-21:0/i-19:0)[rac] (SMP0551122)

Organism: Bos taurus
Category: Metabolite Pathway / Metabolic
Propagated by homology from SMP0372224

## Description
Cardiolipin (CL) is an important component of the inner mitochondrial membrane where it constitutes about 20% of the total lipid composition. It is essential for the optimal function of numerous enzymes that are involved in mitochondrial energy metabolism (Wikipedia). Cardiolipin biosynthesis occurs mainly in the mitochondria, but there also exists an alternative synthesis route for CDP-diacylglycerol that takes place in the endoplasmic reticulum. This second route may supplement this pathway. All membrane-localized enzymes are coloured dark green in the image. First, dihydroxyacetone phosphate (or glycerone phosphate) from glycolysis is used by the cytosolic enzyme glycerol-3-phosphate dehydrogenase [NAD(+)] to synthesize sn-glycerol 3-phosphate. Second, the mitochondrial outer membrane enzyme glycerol-3-phosphate acyltransferase esterifies an acyl-group to the sn-1 position of sn-glycerol 3-phosphate to form 1-acyl-sn-glycerol 3-phosphate (lysophosphatidic acid or LPA). Third, the enzyme 1-acyl-sn-glycerol-3-phosphate acyltransferase converts LPA into phosphatidic acid (PA or 1,2-diacyl-sn-glycerol 3-phosphate) by esterifying an acyl-group to the sn-2 position of the glycerol backbone. PA is then transferred to the inner mitochondrial membrane to continue cardiolipin synthesis. Fourth, magnesium-dependent phosphatidate cytidylyltransferase catalyzes the conversion of PA into CDP-diacylglycerol. Fifth, CDP-diacylglycerol--glycerol-3-phosphate 3-phosphatidyltransferase synthesizes phosphatidylglycerophosphate (PGP). Sixth, phosphatidylglycerophosphatase and protein-tyrosine phosphatase dephosphorylates PGP to form phosphatidylglycerol (PG). Last, cardiolipin synthase catalyzes the synthesis of cardiolipin by transferring a phosphatidyl group from a second CDP-diacylglycerol to PG. It requires a divalent metal cation cofactor.

## Proteins
Glycerol-3-phosphate dehydrogenase [NAD(+)], cytoplasmic (GPD1, Q5EA88); Glycerol-3-phosphate dehydrogenase [NAD(+)], cytoplasmic (GPD1, Q2HJE6); Phosphatidate cytidylyltransferase 2 (CDS2, A0JNC1); CDP-diacylglycerol--glycerol-3-phosphate 3-phosphatidyltransferase, mitochondrial (PGS1, Q2KJ28); Glycerol-3-phosphate acyltransferase; 1-Acyl-sn-glycerol-3-phosphate acyltransferase epsilon; Phosphatidylglycerophosphatase and protein-tyrosine phosphatase 1; Cardiolipin synthase

## Genes in the diagram
GPAM, AGPAT4, PTPMT1, CRLS1

## Metabolites
Anteisopentacosanoyl-CoA; CDP-DG(i-12:0/a-25:0); CDP-DG(i-21:0/i-19:0); Coenzyme A; Cytidine monophosphate; Cytidine triphosphate; Dihydroxyacetone phosphate; Glycerol 3-phosphate; Hydrogen Ion; Isododecanoyl-CoA; LysoPA(i-12:0/0:0); NAD; NADH; PA(i-12:0/a-25:0); PG(16:0/16:0); PGP(i-12:0/a-25:0); Phosphate; Pyrophosphate; Water

## Reactions among these elements
1. Dihydroxyacetone phosphate + NADH => Glycerol 3-phosphate + NAD; catalyst: Glycerol-3-phosphate dehydrogenase [NAD(+)], cytoplasmic (GPD1)
2. Isododecanoyl-CoA + Glycerol 3-phosphate => Coenzyme A + LysoPA(i-12:0/0:0); catalyst: Glycerol-3-phosphate acyltransferase
3. LysoPA(i-12:0/0:0) + Anteisopentacosanoyl-CoA => PA(i-12:0/a-25:0) + Coenzyme A; catalyst: 1-Acyl-sn-glycerol-3-phosphate acyltransferase epsilon
4. Cytidine triphosphate + PA(i-12:0/a-25:0) => Pyrophosphate + CDP-DG(i-12:0/a-25:0); catalyst: Phosphatidate cytidylyltransferase 2
5. CDP-DG(i-12:0/a-25:0) + Glycerol 3-phosphate => PGP(i-12:0/a-25:0) + Cytidine monophosphate; catalyst: CDP-diacylglycerol--glycerol-3-phosphate 3-phosphatidyltransferase, mitochondrial

## References
PMID 16305752, PMID 16276094, PMID 19393038